# Fatty acid metabolism - Heterobasidion irregulare
KEGG pathway hir01212
Organism: Heterobasidion irregulare (Eukaryotes > Fungi > Basidiomycetes > Agaricomycetes)
Derived from the reference map by orthology, which does not show that the pathway is active here.
Only part of this genome's gene assignments is listed here.
Class: Pathway map

Fatty acid biosynthesis, elongation (module M00083, complete in this genome):
(1) Acetyl-[acyl-carrier protein] + Malonyl-[acyl-carrier protein] => Acetoacetyl-[acp]. Acetyl-[acyl-carrier protein] + Malonyl-[acyl-carrier protein] <=> Acetoacetyl-[acp] + CO2 + Acyl-carrier protein (R04355, EC 2.3.1.86). Catalysed by fatty acid synthase subunit alpha, fungi type: HETIRDRAFT_433870.
(2) Acetoacetyl-[acp] => (3R)-3-Hydroxybutanoyl-[acyl-carrier protein]. (3R)-3-Hydroxybutanoyl-[acyl-carrier protein] + NADP+ <=> Acetoacetyl-[acp] + NADPH + H+ (R04533, EC 1.1.1.100, 2.3.1.86). Catalysed by 3-oxoacyl-[acyl-carrier protein] reductase: HETIRDRAFT_173037, HETIRDRAFT_378893, HETIRDRAFT_389594; fatty acid synthase subunit alpha, fungi type: HETIRDRAFT_433870.
(3) (3R)-3-Hydroxybutanoyl-[acyl-carrier protein] => But-2-enoyl-[acyl-carrier protein]. (3R)-3-Hydroxybutanoyl-[acyl-carrier protein] <=> But-2-enoyl-[acyl-carrier protein] + H2O (R04428, EC 2.3.1.86). Catalysed by fatty acid synthase subunit beta, fungi type: HETIRDRAFT_433870.
(4) But-2-enoyl-[acyl-carrier protein] => Butyryl-[acp]. Butyryl-[acp] + NADP+ <=> But-2-enoyl-[acyl-carrier protein] + NADPH + H+ (R04430, EC 2.3.1.86, 1.3.1.-). Catalysed by fatty acid synthase subunit beta, fungi type: HETIRDRAFT_433870; mitochondrial enoyl-[acyl-carrier protein] reductase / trans-2-enoyl-CoA reductase: HETIRDRAFT_323520.
(5) Butyryl-[acp] + Malonyl-[acyl-carrier protein] => 3-Oxohexanoyl-[acp]. Butyryl-[acp] + Malonyl-[acyl-carrier protein] <=> 3-Oxohexanoyl-[acp] + CO2 + Acyl-carrier protein (R04952, EC 2.3.1.86). Catalysed by fatty acid synthase subunit alpha, fungi type: HETIRDRAFT_433870.
(6) 3-Oxohexanoyl-[acp] => (3R)-3-Hydroxyhexanoyl-[acyl-carrier protein]. (3R)-3-Hydroxyhexanoyl-[acyl-carrier protein] + NADP+ <=> 3-Oxohexanoyl-[acp] + NADPH + H+ (R04953, EC 1.1.1.100, 2.3.1.86). Catalysed by 3-oxoacyl-[acyl-carrier protein] reductase: HETIRDRAFT_173037, HETIRDRAFT_378893, HETIRDRAFT_389594; fatty acid synthase subunit alpha, fungi type: HETIRDRAFT_433870.
(7) (3R)-3-Hydroxyhexanoyl-[acyl-carrier protein] => trans-Hex-2-enoyl-[acp]. (3R)-3-Hydroxyhexanoyl-[acyl-carrier protein] <=> trans-Hex-2-enoyl-[acp] + H2O (R04954, EC 2.3.1.86). Catalysed by fatty acid synthase subunit beta, fungi type: HETIRDRAFT_433870.
(8) trans-Hex-2-enoyl-[acp] => Hexanoyl-[acp]. Hexanoyl-[acp] + NADP+ <=> trans-Hex-2-enoyl-[acp] + NADPH + H+ (R04956, EC 2.3.1.86, 1.3.1.-). Catalysed by fatty acid synthase subunit beta, fungi type: HETIRDRAFT_433870; mitochondrial enoyl-[acyl-carrier protein] reductase / trans-2-enoyl-CoA reductase: HETIRDRAFT_323520.
(9) Hexanoyl-[acp] + Malonyl-[acyl-carrier protein] => 3-Oxooctanoyl-[acp]. Hexanoyl-[acp] + Malonyl-[acyl-carrier protein] <=> 3-Oxooctanoyl-[acp] + CO2 + Acyl-carrier protein (R04957, EC 2.3.1.86). Catalysed by fatty acid synthase subunit alpha, fungi type: HETIRDRAFT_433870.
(10) 3-Oxooctanoyl-[acp] => (3R)-3-Hydroxyoctanoyl-[acyl-carrier protein]. (3R)-3-Hydroxyoctanoyl-[acyl-carrier protein] + NADP+ <=> 3-Oxooctanoyl-[acp] + NADPH + H+ (R04536, EC 1.1.1.100, 2.3.1.86). Catalysed by 3-oxoacyl-[acyl-carrier protein] reductase: HETIRDRAFT_173037, HETIRDRAFT_378893, HETIRDRAFT_389594; fatty acid synthase subunit alpha, fungi type: HETIRDRAFT_433870.
(11) (3R)-3-Hydroxyoctanoyl-[acyl-carrier protein] => trans-Oct-2-enoyl-[acp]. (3R)-3-Hydroxyoctanoyl-[acyl-carrier protein] <=> trans-Oct-2-enoyl-[acp] + H2O (R04537, EC 2.3.1.86). Catalysed by fatty acid synthase subunit beta, fungi type: HETIRDRAFT_433870.
(12) trans-Oct-2-enoyl-[acp] => Octanoyl-[acp]. Octanoyl-[acp] + NADP+ <=> trans-Oct-2-enoyl-[acp] + NADPH + H+ (R04959, EC 2.3.1.86, 1.3.1.-). Catalysed by fatty acid synthase subunit beta, fungi type: HETIRDRAFT_433870; mitochondrial enoyl-[acyl-carrier protein] reductase / trans-2-enoyl-CoA reductase: HETIRDRAFT_323520.
(13) Octanoyl-[acp] + Malonyl-[acyl-carrier protein] => 3-Oxodecanoyl-[acp]. Octanoyl-[acp] + Malonyl-[acyl-carrier protein] <=> 3-Oxodecanoyl-[acp] + CO2 + Acyl-carrier protein (R04960, EC 2.3.1.86). Catalysed by fatty acid synthase subunit alpha, fungi type: HETIRDRAFT_433870.
(14) 3-Oxodecanoyl-[acp] => (3R)-3-Hydroxydecanoyl-[acyl-carrier protein]. (3R)-3-Hydroxydecanoyl-[acyl-carrier protein] + NADP+ <=> 3-Oxodecanoyl-[acp] + NADPH (R04534, EC 1.1.1.100, 2.3.1.86). Catalysed by 3-oxoacyl-[acyl-carrier protein] reductase: HETIRDRAFT_173037, HETIRDRAFT_378893, HETIRDRAFT_389594; fatty acid synthase subunit alpha, fungi type: HETIRDRAFT_433870.
(15) (3R)-3-Hydroxydecanoyl-[acyl-carrier protein] => trans-Dec-2-enoyl-[acp]. (3R)-3-Hydroxydecanoyl-[acyl-carrier protein] <=> trans-Dec-2-enoyl-[acp] + H2O (R04535, EC 2.3.1.86). Catalysed by fatty acid synthase subunit beta, fungi type: HETIRDRAFT_433870.
(16) trans-Dec-2-enoyl-[acp] => Decanoyl-[acp]. Decanoyl-[acp] + NADP+ <=> trans-Dec-2-enoyl-[acp] + NADPH + H+ (R04962, EC 2.3.1.86, 1.3.1.-). Catalysed by fatty acid synthase subunit beta, fungi type: HETIRDRAFT_433870; mitochondrial enoyl-[acyl-carrier protein] reductase / trans-2-enoyl-CoA reductase: HETIRDRAFT_323520.
(17) Decanoyl-[acp] + Malonyl-[acyl-carrier protein] => 3-Oxododecanoyl-[acp]. Decanoyl-[acp] + Malonyl-[acyl-carrier protein] <=> 3-Oxododecanoyl-[acp] + CO2 + Acyl-carrier protein (R04963, EC 2.3.1.86). Catalysed by fatty acid synthase subunit alpha, fungi type: HETIRDRAFT_433870.
(18) 3-Oxododecanoyl-[acp] => (3R)-3-Hydroxydodecanoyl-[acyl-carrier protein]. (3R)-3-Hydroxydodecanoyl-[acyl-carrier protein] + NADP+ <=> 3-Oxododecanoyl-[acp] + NADPH + H+ (R04964, EC 1.1.1.100, 2.3.1.86). Catalysed by 3-oxoacyl-[acyl-carrier protein] reductase: HETIRDRAFT_173037, HETIRDRAFT_378893, HETIRDRAFT_389594; fatty acid synthase subunit alpha, fungi type: HETIRDRAFT_433870.
(19) (3R)-3-Hydroxydodecanoyl-[acyl-carrier protein] => trans-Dodec-2-enoyl-[acp]. (3R)-3-Hydroxydodecanoyl-[acyl-carrier protein] <=> trans-Dodec-2-enoyl-[acp] + H2O (R04965, EC 2.3.1.86). Catalysed by fatty acid synthase subunit beta, fungi type: HETIRDRAFT_433870.
(20) trans-Dodec-2-enoyl-[acp] => Dodecanoyl-[acyl-carrier protein]. Dodecanoyl-[acyl-carrier protein] + NADP+ <=> trans-Dodec-2-enoyl-[acp] + NADPH + H+ (R04725, EC 2.3.1.86, 1.3.1.-). Catalysed by fatty acid synthase subunit beta, fungi type: HETIRDRAFT_433870; mitochondrial enoyl-[acyl-carrier protein] reductase / trans-2-enoyl-CoA reductase: HETIRDRAFT_323520.
(21) Dodecanoyl-[acyl-carrier protein] + Malonyl-[acyl-carrier protein] => 3-Oxotetradecanoyl-[acp]. Dodecanoyl-[acyl-carrier protein] + Malonyl-[acyl-carrier protein] <=> 3-Oxotetradecanoyl-[acp] + CO2 + Acyl-carrier protein (R04726, EC 2.3.1.86). Catalysed by fatty acid synthase subunit alpha, fungi type: HETIRDRAFT_433870.
(22) 3-Oxotetradecanoyl-[acp] => (3R)-3-Hydroxytetradecanoyl-[acyl-carrier protein]. (3R)-3-Hydroxytetradecanoyl-[acyl-carrier protein] + NADP+ <=> 3-Oxotetradecanoyl-[acp] + NADPH + H+ (R04566, EC 1.1.1.100, 2.3.1.86). Catalysed by 3-oxoacyl-[acyl-carrier protein] reductase: HETIRDRAFT_173037, HETIRDRAFT_378893, HETIRDRAFT_389594; fatty acid synthase subunit alpha, fungi type: HETIRDRAFT_433870.
(23) (3R)-3-Hydroxytetradecanoyl-[acyl-carrier protein] => trans-Tetradec-2-enoyl-[acp]. (3R)-3-Hydroxytetradecanoyl-[acyl-carrier protein] <=> trans-Tetradec-2-enoyl-[acp] + H2O (R04568, EC 2.3.1.86). Catalysed by fatty acid synthase subunit beta, fungi type: HETIRDRAFT_433870.
(24) trans-Tetradec-2-enoyl-[acp] => Tetradecanoyl-[acp]. Tetradecanoyl-[acp] + NADP+ <=> trans-Tetradec-2-enoyl-[acp] + NADPH + H+ (R04967, EC 2.3.1.86, 1.3.1.-). Catalysed by fatty acid synthase subunit beta, fungi type: HETIRDRAFT_433870; mitochondrial enoyl-[acyl-carrier protein] reductase / trans-2-enoyl-CoA reductase: HETIRDRAFT_323520.
(25) Tetradecanoyl-[acp] + Malonyl-[acyl-carrier protein] => 3-Oxohexadecanoyl-[acp]. Tetradecanoyl-[acp] + Malonyl-[acyl-carrier protein] <=> 3-Oxohexadecanoyl-[acp] + CO2 + Acyl-carrier protein (R04968, EC 2.3.1.86). Catalysed by fatty acid synthase subunit alpha, fungi type: HETIRDRAFT_433870.
(26) 3-Oxohexadecanoyl-[acp] => (3R)-3-Hydroxypalmitoyl-[acyl-carrier protein]. (3R)-3-Hydroxypalmitoyl-[acyl-carrier protein] + NADP+ <=> 3-Oxohexadecanoyl-[acp] + NADPH + H+ (R04543, EC 1.1.1.100, 2.3.1.86). Catalysed by 3-oxoacyl-[acyl-carrier protein] reductase: HETIRDRAFT_173037, HETIRDRAFT_378893, HETIRDRAFT_389594; fatty acid synthase subunit alpha, fungi type: HETIRDRAFT_433870.
(27) (3R)-3-Hydroxypalmitoyl-[acyl-carrier protein] => trans-Hexadec-2-enoyl-[acp]. (3R)-3-Hydroxypalmitoyl-[acyl-carrier protein] <=> trans-Hexadec-2-enoyl-[acp] + H2O (R04544, EC 2.3.1.86). Catalysed by fatty acid synthase subunit beta, fungi type: HETIRDRAFT_433870.
(28) trans-Hexadec-2-enoyl-[acp] => Hexadecanoyl-[acp]. Hexadecanoyl-[acp] + NADP+ <=> trans-Hexadec-2-enoyl-[acp] + NADPH + H+ (R04970, EC 2.3.1.86, 1.3.1.-). Catalysed by fatty acid synthase subunit beta, fungi type: HETIRDRAFT_433870; mitochondrial enoyl-[acyl-carrier protein] reductase / trans-2-enoyl-CoA reductase: HETIRDRAFT_323520.

Fatty acid biosynthesis, initiation (module M00082, complete in this genome):
(1) Acetyl-CoA => Malonyl-CoA. ATP + Acetyl-CoA + HCO3- <=> ADP + Orthophosphate + Malonyl-CoA (R00742, EC 6.4.1.2). Catalysed by acetyl-CoA carboxylase / biotin carboxylase 1: HETIRDRAFT_460086.
(2) Malonyl-CoA => Malonyl-[acyl-carrier protein]. Malonyl-CoA + Acyl-carrier protein <=> CoA + Malonyl-[acyl-carrier protein] (R01626, EC 2.3.1.86). Catalysed by fatty acid synthase subunit beta, fungi type: HETIRDRAFT_433870.
(3) From the substrate of step 1: Acetyl-CoA => Acetyl-[acyl-carrier protein]. Acetyl-CoA + Acyl-carrier protein <=> CoA + Acetyl-[acyl-carrier protein] (R01624, EC 2.3.1.86). Catalysed by fatty acid synthase subunit beta, fungi type: HETIRDRAFT_433870.
(4) Acetyl-[acyl-carrier protein] + Malonyl-[acyl-carrier protein] => Acetoacetyl-[acp]. Reaction R04355 (HETIRDRAFT_433870), as in step 1 of module M00083.

beta-Oxidation (module M00087, partly present):
(1) Palmitoyl-CoA => trans-Hexadec-2-enoyl-CoA. Palmitoyl-CoA + FAD <=> trans-Hexadec-2-enoyl-CoA + FADH2 (R01279, EC 1.3.3.6, 1.3.8.7). Catalysed by acyl-CoA oxidase: HETIRDRAFT_435195, HETIRDRAFT_53722; acyl-CoA dehydrogenase: HETIRDRAFT_381841.
(2) trans-Hexadec-2-enoyl-CoA <=> (S)-3-Hydroxyhexadecanoyl-CoA. (S)-3-Hydroxyhexadecanoyl-CoA <=> trans-Hexadec-2-enoyl-CoA + H2O (R04738, EC 4.2.1.17). Catalysed by enoyl-CoA hydratase: HETIRDRAFT_418283.
(3) (S)-3-Hydroxyhexadecanoyl-CoA <=> 3-Oxopalmitoyl-CoA. Reaction R04737.
(4) 3-Oxopalmitoyl-CoA <=> Tetradecanoyl-CoA + Acetyl-CoA. Tetradecanoyl-CoA + Acetyl-CoA <=> CoA + 3-Oxopalmitoyl-CoA (R03991, EC 2.3.1.16). Catalysed by acetyl-CoA acyltransferase 1: HETIRDRAFT_431648, HETIRDRAFT_441328, HETIRDRAFT_468663.
(5) Tetradecanoyl-CoA => trans-Tetradec-2-enoyl-CoA. Tetradecanoyl-CoA + FAD <=> trans-Tetradec-2-enoyl-CoA + FADH2 (R03990, EC 1.3.3.6, 1.3.8.7). Catalysed by acyl-CoA oxidase: HETIRDRAFT_435195, HETIRDRAFT_53722; acyl-CoA dehydrogenase: HETIRDRAFT_381841.
(6) trans-Tetradec-2-enoyl-CoA <=> (S)-3-Hydroxytetradecanoyl-CoA. (S)-3-Hydroxytetradecanoyl-CoA <=> trans-Tetradec-2-enoyl-CoA + H2O (R04740, EC 4.2.1.17). Catalysed by enoyl-CoA hydratase: HETIRDRAFT_418283.
(7) (S)-3-Hydroxytetradecanoyl-CoA <=> 3-Oxotetradecanoyl-CoA. Reaction R04739.
(8) 3-Oxotetradecanoyl-CoA <=> Lauroyl-CoA + Acetyl-CoA. Lauroyl-CoA + Acetyl-CoA <=> CoA + 3-Oxotetradecanoyl-CoA (R03858, EC 2.3.1.16). Catalysed by acetyl-CoA acyltransferase 1: HETIRDRAFT_431648, HETIRDRAFT_441328, HETIRDRAFT_468663.
(9) Lauroyl-CoA => 2-trans-Dodecenoyl-CoA. Lauroyl-CoA + FAD <=> 2-trans-Dodecenoyl-CoA + FADH2 (R03857, EC 1.3.3.6, 1.3.8.7). Catalysed by acyl-CoA oxidase: HETIRDRAFT_435195, HETIRDRAFT_53722; acyl-CoA dehydrogenase: HETIRDRAFT_381841.
(10) 2-trans-Dodecenoyl-CoA <=> (S)-3-Hydroxydodecanoyl-CoA. (S)-3-Hydroxydodecanoyl-CoA <=> 2-trans-Dodecenoyl-CoA + H2O (R04170, EC 4.2.1.17). Catalysed by enoyl-CoA hydratase: HETIRDRAFT_418283.
(11) (S)-3-Hydroxydodecanoyl-CoA <=> 3-Oxododecanoyl-CoA. Reaction R04741.
(12) 3-Oxododecanoyl-CoA <=> Decanoyl-CoA + Acetyl-CoA. Decanoyl-CoA + Acetyl-CoA <=> CoA + 3-Oxododecanoyl-CoA (R04742, EC 2.3.1.16). Catalysed by acetyl-CoA acyltransferase 1: HETIRDRAFT_431648, HETIRDRAFT_441328, HETIRDRAFT_468663.
(13) Decanoyl-CoA => trans-Dec-2-enoyl-CoA. Decanoyl-CoA + FAD <=> trans-Dec-2-enoyl-CoA + FADH2 (R04754, EC 1.3.3.6, 1.3.8.7). Catalysed by acyl-CoA oxidase: HETIRDRAFT_435195, HETIRDRAFT_53722; acyl-CoA dehydrogenase: HETIRDRAFT_381841.
(14) trans-Dec-2-enoyl-CoA <=> (S)-Hydroxydecanoyl-CoA. (S)-Hydroxydecanoyl-CoA <=> trans-Dec-2-enoyl-CoA + H2O (R04744, EC 4.2.1.17). Catalysed by enoyl-CoA hydratase: HETIRDRAFT_418283.
(15) (S)-Hydroxydecanoyl-CoA <=> 3-Oxodecanoyl-CoA. Reaction R04743.
(16) 3-Oxodecanoyl-CoA <=> Octanoyl-CoA + Acetyl-CoA. Octanoyl-CoA + Acetyl-CoA <=> CoA + 3-Oxodecanoyl-CoA (R03778, EC 2.3.1.16). Catalysed by acetyl-CoA acyltransferase 1: HETIRDRAFT_431648, HETIRDRAFT_441328, HETIRDRAFT_468663.
(17) Octanoyl-CoA => trans-Oct-2-enoyl-CoA. Octanoyl-CoA + FAD <=> trans-Oct-2-enoyl-CoA + FADH2 (R03777, EC 1.3.3.6, 1.3.8.7). Catalysed by acyl-CoA oxidase: HETIRDRAFT_435195, HETIRDRAFT_53722; acyl-CoA dehydrogenase: HETIRDRAFT_381841.
(18) trans-Oct-2-enoyl-CoA <=> (S)-3-Hydroxyoctanoyl-CoA. (S)-3-Hydroxyoctanoyl-CoA <=> trans-Oct-2-enoyl-CoA + H2O (R04746, EC 4.2.1.17). Catalysed by enoyl-CoA hydratase: HETIRDRAFT_418283.
(19) (S)-3-Hydroxyoctanoyl-CoA <=> 3-Oxooctanoyl-CoA. Reaction R04745.
(20) 3-Oxooctanoyl-CoA <=> Hexanoyl-CoA + Acetyl-CoA. Hexanoyl-CoA + Acetyl-CoA <=> CoA + 3-Oxooctanoyl-CoA (R04747, EC 2.3.1.16). Catalysed by acetyl-CoA acyltransferase 1: HETIRDRAFT_431648, HETIRDRAFT_441328, HETIRDRAFT_468663.
(21) Hexanoyl-CoA => trans-Hex-2-enoyl-CoA. Hexanoyl-CoA + FAD <=> trans-Hex-2-enoyl-CoA + FADH2 (R04751, EC 1.3.3.6, 1.3.8.5, 1.3.8.7). Catalysed by acyl-CoA oxidase: HETIRDRAFT_435195, HETIRDRAFT_53722; acyl-CoA dehydrogenase: HETIRDRAFT_381841; short-chain 2-methylacyl-CoA dehydrogenase: HETIRDRAFT_314566.
(22) trans-Hex-2-enoyl-CoA <=> (S)-Hydroxyhexanoyl-CoA. (S)-Hydroxyhexanoyl-CoA <=> trans-Hex-2-enoyl-CoA + H2O (R04749, EC 4.2.1.17). Catalysed by enoyl-CoA hydratase: HETIRDRAFT_418283.
(23) (S)-Hydroxyhexanoyl-CoA <=> 3-Oxohexanoyl-CoA. Reaction R04748.
(24) 3-Oxohexanoyl-CoA <=> Butanoyl-CoA + Acetyl-CoA. Acetyl-CoA + Butanoyl-CoA <=> CoA + 3-Oxohexanoyl-CoA (R01177, EC 2.3.1.16, 2.3.1.9). Catalysed by acetyl-CoA C-acetyltransferase: HETIRDRAFT_408465; acetyl-CoA acyltransferase 1: HETIRDRAFT_431648, HETIRDRAFT_441328, HETIRDRAFT_468663.
(25) Butanoyl-CoA <=> Crotonoyl-CoA. Butanoyl-CoA + FAD <=> FADH2 + Crotonoyl-CoA (R01175, EC 1.3.3.6, 1.3.8.7). Catalysed by acyl-CoA oxidase: HETIRDRAFT_435195, HETIRDRAFT_53722; acyl-CoA dehydrogenase: HETIRDRAFT_381841; short-chain 2-methylacyl-CoA dehydrogenase: HETIRDRAFT_314566.
(26) Crotonoyl-CoA <=> (S)-3-Hydroxybutanoyl-CoA. (S)-3-Hydroxybutanoyl-CoA <=> Crotonoyl-CoA + H2O (R03026, EC 4.2.1.17). Catalysed by enoyl-CoA hydratase: HETIRDRAFT_418283.
(27) (S)-3-Hydroxybutanoyl-CoA <=> Acetoacetyl-CoA. Reaction R01975.
(28) Acetoacetyl-CoA <=> Acetyl-CoA. 2 Acetyl-CoA <=> CoA + Acetoacetyl-CoA (R00238, EC 2.3.1.16, 2.3.1.9). Catalysed by acetyl-CoA C-acetyltransferase: HETIRDRAFT_408465; acetyl-CoA acyltransferase 1: HETIRDRAFT_431648, HETIRDRAFT_441328, HETIRDRAFT_468663.

beta-Oxidation, peroxisome, VLCFA (module M00861, partly present):
(1) (6Z,9Z,12Z,15Z,18Z,21Z)-Tetracosahexaenoyl-CoA => (2E,6Z,9Z,12Z,15Z,18Z,21Z)-Tetracosaheptaenoyl-CoA. (6Z,9Z,12Z,15Z,18Z,21Z)-Tetracosahexaenoyl-CoA + Oxygen <=> (2E,6Z,9Z,12Z,15Z,18Z,21Z)-Tetracosaheptaenoyl-CoA + Hydrogen peroxide (R07934, EC 1.3.3.6). Catalysed by acyl-CoA oxidase: HETIRDRAFT_435195, HETIRDRAFT_53722.
(2) (2E,6Z,9Z,12Z,15Z,18Z,21Z)-Tetracosaheptaenoyl-CoA => (3R,6Z,9Z,12Z,15Z,18Z,21Z)-3-Hydroxytetracosahexaenoyl-CoA. Reaction R07935.
(3) (3R,6Z,9Z,12Z,15Z,18Z,21Z)-3-Hydroxytetracosahexaenoyl-CoA => (6Z,9Z,12Z,15Z,18Z,21Z)-3-Oxotetracosahexaenoyl-CoA. Reaction R07936.
(4) (6Z,9Z,12Z,15Z,18Z,21Z)-3-Oxotetracosahexaenoyl-CoA => (4Z,7Z,10Z,13Z,16Z,19Z)-Docosahexaenoyl-CoA. (4Z,7Z,10Z,13Z,16Z,19Z)-Docosahexaenoyl-CoA + Acetyl-CoA <=> CoA + (6Z,9Z,12Z,15Z,18Z,21Z)-3-Oxotetracosahexaenoyl-CoA (R07937, EC 2.3.1.16, 2.3.1.176). Catalysed by acetyl-CoA acyltransferase 1: HETIRDRAFT_431648, HETIRDRAFT_441328, HETIRDRAFT_468663; sterol carrier protein 2: HETIRDRAFT_470027.
(5) New starting compound: (6Z,9Z,12Z,15Z,18Z)-Tetracosapentaenoyl-CoA => (2E,6Z,9Z,12Z,15Z,18Z)-Tetracosahexaenoyl-CoA. (6Z,9Z,12Z,15Z,18Z)-Tetracosapentaenoyl-CoA + Oxygen <=> (2E,6Z,9Z,12Z,15Z,18Z)-Tetracosahexaenoyl-CoA + Hydrogen peroxide (R07950, EC 1.3.3.6). Catalysed by acyl-CoA oxidase: HETIRDRAFT_435195, HETIRDRAFT_53722.
(6) (2E,6Z,9Z,12Z,15Z,18Z)-Tetracosahexaenoyl-CoA => (3R,6Z,9Z,12Z,15Z,18Z)-3-Hydroxytetracosapentaenoyl-CoA. Reaction R07951.
(7) (3R,6Z,9Z,12Z,15Z,18Z)-3-Hydroxytetracosapentaenoyl-CoA => (6Z,9Z,12Z,15Z,18Z)-3-Oxotetracosapentaenoyl-CoA. Reaction R07952.
(8) (6Z,9Z,12Z,15Z,18Z)-3-Oxotetracosapentaenoyl-CoA => (4Z,7Z,10Z,13Z,16Z)-Docosapentaenoyl-CoA. (4Z,7Z,10Z,13Z,16Z)-Docosapentaenoyl-CoA + Acetyl-CoA <=> CoA + (6Z,9Z,12Z,15Z,18Z)-3-Oxotetracosapentaenoyl-CoA (R07953, EC 2.3.1.16, 2.3.1.176). Catalysed by acetyl-CoA acyltransferase 1: HETIRDRAFT_431648, HETIRDRAFT_441328, HETIRDRAFT_468663; sterol carrier protein 2: HETIRDRAFT_470027.

Further reactions:
* trans-Hex-2-enoyl-CoA => Hexanoyl-CoA. trans-Hex-2-enoyl-CoA + NADPH + H+ <=> Hexanoyl-CoA + NADP+ (R06985, EC 1.3.1.38). Catalysed by mitochondrial enoyl-[acyl-carrier protein] reductase / trans-2-enoyl-CoA reductase: HETIRDRAFT_323520.
* trans-Oct-2-enoyl-CoA => Octanoyl-CoA. Octanoyl-CoA + NADP+ <=> trans-Oct-2-enoyl-CoA + NADPH + H+ (R03776, EC 1.3.1.38). Catalysed by mitochondrial enoyl-[acyl-carrier protein] reductase / trans-2-enoyl-CoA reductase: HETIRDRAFT_323520.
* trans-Dec-2-enoyl-CoA => Decanoyl-CoA. Decanoyl-CoA + NADP+ <=> trans-Dec-2-enoyl-CoA + NADPH + H+ (R04753, EC 1.3.1.38). Catalysed by mitochondrial enoyl-[acyl-carrier protein] reductase / trans-2-enoyl-CoA reductase: HETIRDRAFT_323520.
* 2-trans-Dodecenoyl-CoA => Lauroyl-CoA. Lauroyl-CoA + NADP+ <=> 2-trans-Dodecenoyl-CoA + NADPH + H+ (R03856, EC 1.3.1.38). Catalysed by mitochondrial enoyl-[acyl-carrier protein] reductase / trans-2-enoyl-CoA reductase: HETIRDRAFT_323520.
* trans-Tetradec-2-enoyl-CoA => Tetradecanoyl-CoA. Tetradecanoyl-CoA + NADP+ <=> trans-Tetradec-2-enoyl-CoA + NADPH + H+ (R03989, EC 1.3.1.38). Catalysed by mitochondrial enoyl-[acyl-carrier protein] reductase / trans-2-enoyl-CoA reductase: HETIRDRAFT_323520.
* trans-Hexadec-2-enoyl-CoA => Palmitoyl-CoA. Palmitoyl-CoA + NADP+ <=> trans-Hexadec-2-enoyl-CoA + NADPH + H+ (R01278, EC 1.3.1.38). Catalysed by mitochondrial enoyl-[acyl-carrier protein] reductase / trans-2-enoyl-CoA reductase: HETIRDRAFT_323520.
* Hexadecanoic acid => Palmitoyl-CoA. ATP + Hexadecanoic acid + CoA <=> AMP + Palmitoyl-CoA + Diphosphate (R01280, EC 6.2.1.3). Catalysed by long-chain-fatty-acid---CoA ligase: acs5 (HETIRDRAFT_154409), acs7 (HETIRDRAFT_155672).
* 3-Oxostearoyl-[acp] => (3R)-3-Hydroxyoctadecanoyl-[acyl-carrier protein]. 3-Oxostearoyl-[acp] + NADPH + H+ <=> (3R)-3-Hydroxyoctadecanoyl-[acyl-carrier protein] + NADP+ (R07763, EC 1.1.1.100). Catalysed by 3-oxoacyl-[acyl-carrier protein] reductase: HETIRDRAFT_173037, HETIRDRAFT_378893, HETIRDRAFT_389594.
* Hexadecanoyl-[acp] => Palmitoyl-CoA. Hexadecanoyl-[acp] + CoA <=> Palmitoyl-CoA + Acyl-carrier protein (R10700, EC 2.3.1.86). Catalysed by fatty acid synthase subunit beta, fungi type: HETIRDRAFT_433870.
* Palmitoyl-CoA => Hexadecanoic acid. Palmitoyl-CoA + H2O <=> CoA + Hexadecanoic acid (R01274, EC 3.1.2.22). Catalysed by palmitoyl-protein thioesterase: HETIRDRAFT_476686.
* 3-Oxostearoyl-CoA => 3-Hydroxyoctadecanoyl-CoA. 3-Oxostearoyl-CoA + NADPH + H+ <=> 3-Hydroxyoctadecanoyl-CoA + NADP+ (R07759, EC 1.1.1.330). Catalysed by 17beta-estradiol 17-dehydrogenase / very-long-chain 3-oxoacyl-CoA reductase: HETIRDRAFT_127021.
* 3-Hydroxyoctadecanoyl-CoA => (2E)-Octadecenoyl-CoA. 3-Hydroxyoctadecanoyl-CoA <=> (2E)-Octadecenoyl-CoA + H2O (R07760, EC 4.2.1.134). Catalysed by very-long-chain (3R)-3-hydroxyacyl-CoA dehydratase: HETIRDRAFT_476130.
* (2E)-Octadecenoyl-CoA => Stearoyl-CoA. (2E)-Octadecenoyl-CoA + NADPH + H+ <=> Stearoyl-CoA + NADP+ (R07761, EC 1.3.1.93). Catalysed by very-long-chain enoyl-CoA reductase: HETIRDRAFT_54691.
* Links Stearoyl-CoA and Oleoyl-CoA. Stearoyl-CoA + 2 Ferrocytochrome b5 + Oxygen + 2 H+ <=> Oleoyl-CoA + 2 Ferricytochrome b5 + 2 H2O (R02222, EC 1.14.19.1). Catalysed by stearoyl-CoA desaturase (Delta-9 desaturase): HETIRDRAFT_408509, HETIRDRAFT_422558, HETIRDRAFT_431593, HETIRDRAFT_442317.
* Links Oleoyl-CoA and Linoleoyl-CoA. Oleoyl-CoA + 2 Ferrocytochrome b5 + Oxygen + 2 H+ <=> Linoleoyl-CoA + 2 Ferricytochrome b5 + 2 H2O (R11043, EC 1.14.19.6). Catalysed by omega-6 fatty acid desaturase / acyl-lipid omega-6 desaturase (Delta-12 desaturase): HETIRDRAFT_440056.
* L-Palmitoylcarnitine => Palmitoyl-CoA. Palmitoyl-CoA + L-Carnitine <=> CoA + L-Palmitoylcarnitine (R01923, EC 2.3.1.21). Catalysed by carnitine O-palmitoyltransferase 1, liver isoform: HETIRDRAFT_316055.

Modules complete in this genome:
* beta-Oxidation, acyl-CoA synthesis (M00086)
* Fatty acid biosynthesis, initiation (M00082)
* Fatty acid biosynthesis, elongation (M00083)
